# Glycerolipid metabolism - Salmonella enterica subsp. enterica serovar Paratyphi A AKU12601
KEGG pathway sek00561
Organism: Salmonella enterica subsp. enterica serovar Paratyphi A AKU12601 (Prokaryotes > Bacteria > Enterobacteria > Salmonella)
Genes are placed on KEGG's reference pathway by orthology. The organism may not use every step.
Class: Metabolism > Lipid metabolism

[Reactions]
- sn-Glycerol 3-phosphate => 1-Acyl-sn-glycerol 3-phosphate. sn-Glycerol 3-phosphate + Acyl-CoA <=> 1-Acyl-sn-glycerol 3-phosphate + CoA (R00851, EC 2.3.1.15). Catalysed by glycerol-3-phosphate O-acyltransferase: SSPA3761.
- 1-Acyl-sn-glycerol 3-phosphate => Phosphatidate. Phosphatidate + CoA <=> 1-Acyl-sn-glycerol 3-phosphate + Acyl-CoA (R02241, EC 2.3.1.51). Catalysed by 1-acyl-sn-glycerol-3-phosphate acyltransferase: SSPA2838.
- Glycerol => sn-Glycerol 3-phosphate. ATP + Glycerol <=> ADP + sn-Glycerol 3-phosphate (R00847, EC 2.7.1.30). Catalysed by glycerol kinase: SSPA3656.
- Acyl phosphate + sn-Glycerol 3-phosphate => 1-Acyl-sn-glycerol 3-phosphate. Acyl phosphate + sn-Glycerol 3-phosphate <=> 1-Acyl-sn-glycerol 3-phosphate + Orthophosphate (R12241, EC 2.3.1.275). Catalysed by acyl phosphate:glycerol-3-phosphate acyltransferase: SSPA2871.
- 1,2-Diacyl-sn-glycerol => Phosphatidate. ATP + 1,2-Diacyl-sn-glycerol <=> ADP + Phosphatidate (R02240, EC 2.7.1.107). Catalysed by diacylglycerol kinase (ATP): SSPA3762.
- Digalactosyl-diacylglycerol => 1,2-Diacyl-3-beta-D-galactosyl-sn-glycerol. Digalactosyl-diacylglycerol + H2O <=> 1,2-Diacyl-3-beta-D-galactosyl-sn-glycerol + D-Galactose (R04470, EC 3.2.1.22). Catalysed by alpha-galactosidase: SSPA3823.
- Glycerol <=> Glycerone. Glycerol + NAD+ <=> Glycerone + NADH + H+ (R01034, EC 1.1.1.6). Catalysed by glycerol dehydrogenase: SSPA3679.
- D-Glycerate => 2-Phospho-D-glycerate. D-Glycerate + ATP <=> 2-Phospho-D-glycerate + ADP (R08572, EC 2.7.1.165). Catalysed by glycerate 2-kinase: SSPA0352, SSPA2043, SSPA2631, SSPA2909.
- Acyl-[acyl-carrier protein] => Acyl phosphate. Acyl-[acyl-carrier protein] + Orthophosphate <=> Acyl phosphate + Acyl-carrier protein (R12240, EC 2.3.1.274). Catalysed by phosphate acyltransferase: SSPA1543.

[Compounds on the reference map, across all species]
UDP-glucose; Acyl-CoA; sn-Glycerol 3-phosphate; D-Glucose 1-phosphate; Glycerone phosphate; Glycerol; Fatty acid; Acyl-[acyl-carrier protein]; Glycerone; 3-Phospho-D-glycerate; D-Glycerate; Phosphatidate; Triacylglycerol; D-Glyceraldehyde; 2-Phospho-D-glycerate; 1,2-Diacyl-sn-glycerol; 1-Acyl-sn-glycerol 3-phosphate; 3-Hydroxypropanal; 1-Acylglycerol; Acyl phosphate; Propane-1,3-diol; 1,2-Diacyl-3-beta-D-galactosyl-sn-glycerol; 3-D-Glucosyl-1,2-diacylglycerol; 2-Acyl-3-O-(beta-D-galactosyl)-sn-glycerol; 1,2-Diacyl-3-[3-(alpha-D-N-acetylneuraminyl)-beta-D-galactosyl]-sn-glycerol; 3-beta-D-Galactosyl-sn-glycerol; Digalactosyl-diacylglycerol; Acyl1-monogalactosyl-diacylglycerol; Diglucosyldiacylglycerol; Glycerophosphoglycoglycerolipid; Lipoteichoic acid; 1,2-Diacyl-3-alpha-D-glucosyl-sn-glycerol; alpha-Kojibiosyldiacylglycerol; UDP-6-sulfoquinovose; Sulfoquinovosyldiacylglycerol; Glycerophosphoglycoglycerolipid; Lipoteichoic acid; 1,2-Diacyl-3-O-[beta-D-galactosyl-(1->6)-beta-D-galactosyl]-sn-glycerol

[Related pathways]
- Glycolysis / Gluconeogenesis; Fatty acid degradation; Glycerophospholipid metabolism
